One subsystem of AGORA2 Bifidobacterium dentium JCVIHMP022, a genome-scale metabolic model of Bifidobacterium dentium JCVIHMP022, version 2.01: 10 reactions and 21 genes.

1. 2-Hydroxybutyrate:NAD+ Oxidoreductase, EC 1.1.1.27
   2-Hydroxybutyrate + Nicotinamide adenine dinucleotide <=> 2-Oxobutanoate + proton + Nicotinamide adenine dinucleotide - reduced  (cytosol)
   Genes: WP_003839412.1 or HMPREF9003_RS08415
   Rhea 36374; KEGG R01000; MetaNetX MNXR94796

2. 2-Oxobutanoate formate lyase, EC 2.3.1.54
   2-Oxobutanoate + Coenzyme A => Formate + Propanoyl-CoA  (cytosol)
   Genes: HMPREF9003_RS03575
   MetaNetX MNXR3938

3. Propanoyl-CoA:acetyl-CoA C-acyltransferase
   choloyl-CoA(4-) + Propanoyl-CoA <=> 3alpha,7alpha,12alpha-trihydroxy-24-oxo-5beta-cholestan-26-oyl-CoA(4-) + Coenzyme A  (cytosol)
   Genes: WP_003843056.1 or HMPREF9003_RS00160 or HMPREF9003_RS01415 or HMPREF9003_RS10190 or WP_034255645.1

4. Phosphate acetyltransferase, EC 2.3.1.8
   hydrogenphosphate + Propanoyl-CoA => Coenzyme A + Propanoyl phosphate  (cytosol)
   Genes: HMPREF9003_RS02670 or WP_003841928.1
   MetaNetX MNXR4501

5. Propionate kinase, EC 2.7.2.1
   ADP + Propanoyl phosphate <=> ATP + Propionate  (cytosol)
   Genes: WP_003843955.1 or HMPREF9003_RS02675
   MetaNetX MNXR4375

6. S 2 Methyl 3 oxopropanoyl CoA pyruvate carboxyltransferase
   (S)-methylmalonyl-CoA(5-) + Pyruvate <=> Oxaloacetate + Propanoyl-CoA  (cytosol)
   Genes: WP_003841828.1 or HMPREF9003_RS03065
   MetaNetX MNXR84576

7. Malonyl CoA pyruvate carboxytransferase
   Malonyl-CoA + Pyruvate <=> Acetyl-CoA + Oxaloacetate  (cytosol)
   Genes: WP_003841828.1 or HMPREF9003_RS03065
   MetaNetX MNXR14578

8. Acetate--acrylate CoA-transferase
   Acetyl-CoA + acrylate <=> Acetate + acryloyl-CoA(4-)  (cytosol)
   Genes: WP_003843361.1

9. Acetoacetyl Coenzyme A:Acetate Coa-Transferase, EC 6.2.1.16
   Acetoacetate + ATP + Coenzyme A => Acetoacetyl-CoA + AMP + Diphosphate  (cytosol)
   Genes: (HMPREF9003_RS00755 or HMPREF9003_RS02860 or HMPREF9003_RS08680 or HMPREF9003_RS00780) and unknown gene
   Rhea 16120; KEGG R01357; MetaNetX MNXR95136

10. 3-Oxopropanoate:NADP+ oxidoreductase (decarboxylating, CoA-acetylating)
   Coenzyme A + 3-oxopropanoate + Nicotinamide adenine dinucleotide phosphate <=> proton + Malonyl-CoA + Nicotinamide adenine dinucleotide phosphate - reduced  (cytosol)
   Genes: WP_003842815.1 or HMPREF9003_RS06460
   MetaNetX MNXR8994

Genes: WP_003839412.1, HMPREF9003_RS08415, HMPREF9003_RS00755, HMPREF9003_RS02860, HMPREF9003_RS08680, HMPREF9003_RS00780, WP_003843361.1, WP_003841828.1, HMPREF9003_RS03065, WP_003842815.1, HMPREF9003_RS06460, HMPREF9003_RS03575, WP_003843955.1, HMPREF9003_RS02675, WP_003843056.1, HMPREF9003_RS00160, HMPREF9003_RS01415, HMPREF9003_RS10190, WP_034255645.1, HMPREF9003_RS02670, WP_003841928.1

Subsystem: Propanoate metabolism